A KEGG organism pathway
Organism: Brucella abortus NCTC 10505 (Prokaryotes > Bacteria > Alphaproteobacteria > Brucella)
Projected from a reference pathway through KEGG orthologs, so not all of it need apply to this organism.

Reactions:
1D-myo-Inositol 3-phosphate => myo-Inositol. 1D-myo-Inositol 3-phosphate + H2O <=> myo-Inositol + Orthophosphate (R01187, EC 3.1.3.25). Catalysed by myo-inositol-1(or 4)-monophosphatase: DO78_2554, suhB (DO78_1579), DO78_2124.
Inositol 1-phosphate => myo-Inositol. Inositol 1-phosphate + H2O <=> myo-Inositol + Orthophosphate (R01185, EC 3.1.3.25). Catalysed by myo-inositol-1(or 4)-monophosphatase: DO78_2554, suhB, DO78_2124.
myo-Inositol <=> 2,4,6/3,5-Pentahydroxycyclohexanone. myo-Inositol + NAD+ <=> 2,4,6/3,5-Pentahydroxycyclohexanone + NADH + H+ (R01183, EC 1.1.1.18). Catalysed by myo-inositol 2-dehydrogenase / D-chiro-inositol 1-dehydrogenase: idhA (DO78_2548).
2,4,6/3,5-Pentahydroxycyclohexanone <=> 3D-3,5/4-Trihydroxycyclohexane-1,2-dione. 2,4,6/3,5-Pentahydroxycyclohexanone <=> 3D-3,5/4-Trihydroxycyclohexane-1,2-dione + H2O (R02782, EC 4.2.1.44). Catalysed by inosose dehydratase: DO78_2552.
3D-3,5/4-Trihydroxycyclohexane-1,2-dione => 5-Deoxy-D-glucuronate. 3D-3,5/4-Trihydroxycyclohexane-1,2-dione + H2O <=> 5-Deoxy-D-glucuronate (R08603, EC 3.7.1.22). Catalysed by 3D-(3,5/4)-trihydroxycyclohexane-1,2-dione acylhydrolase (decyclizing): DO78_2551.
5-Deoxy-D-glucuronate <=> 2-Deoxy-5-keto-D-gluconic acid (R08503, EC 5.3.1.30). Catalysed by 5-deoxy-glucuronate isomerase: DO78_2553.
2-Deoxy-5-keto-D-gluconic acid => 2-Deoxy-5-keto-D-gluconic acid 6-phosphate. 2-Deoxy-5-keto-D-gluconic acid + ATP <=> 2-Deoxy-5-keto-D-gluconic acid 6-phosphate + ADP (R05661, EC 2.7.1.92). Catalysed by 5-dehydro-2-deoxygluconokinase: DO78_2550.
3-Oxopropanoate => Acetyl-CoA. 3-Oxopropanoate + CoA + NAD+ <=> Acetyl-CoA + CO2 + NADH + H+ (R00705, EC 1.2.1.18, 1.2.1.27). Catalysed by malonate-semialdehyde dehydrogenase (acetylating) / methylmalonate-semialdehyde dehydrogenase: mmsA (DO78_1682).
3-Oxopropanoate => Acetyl-CoA. 3-Oxopropanoate + CoA + NADP+ <=> Acetyl-CoA + CO2 + NADPH + H+ (R00706, EC 1.2.1.18). Catalysed by malonate-semialdehyde dehydrogenase (acetylating) / methylmalonate-semialdehyde dehydrogenase: mmsA.
Glycerone phosphate => D-Glyceraldehyde 3-phosphate. D-Glyceraldehyde 3-phosphate <=> Glycerone phosphate (R01015, EC 5.3.1.1). Catalysed by triosephosphate isomerase (TIM): tpiA (DO78_1048).
myo-Inositol 4-phosphate => myo-Inositol. myo-Inositol 4-phosphate + H2O <=> myo-Inositol + Orthophosphate (R01186, EC 3.1.3.25). Catalysed by myo-inositol-1(or 4)-monophosphatase: DO78_2554, suhB, DO78_2124.
1D-chiro-Inositol <=> 1-Keto-D-chiro-inositol. 1D-chiro-Inositol + NAD+ <=> 1-Keto-D-chiro-inositol + NADH + H+ (R09951, EC 1.1.1.369). Catalysed by myo-inositol 2-dehydrogenase / D-chiro-inositol 1-dehydrogenase: idhA.

The pathway described above: Inositol phosphate metabolism - Brucella abortus NCTC 10505
KEGG pathway babc00562
Class: Metabolism > Carbohydrate metabolism
